Calvin-Benson-Bassham cycle in an organism or community that the file does not name
Subsystem of MGYG000313469.gff (ParkinsonLab/ChickenGIT_modeling), a genome-scale metabolic model of an organism or community that the file does not name. It holds 23 reactions and 7 genes.

1. D-Fructose-1,6-bisphosphate 1-phosphohydrolase, EC 3.1.3.11
   H2O + D-fructose-1,6-bisphosphate => Phosphate + D-fructose-6-phosphate  (cytosol)
   Genes: MGYG000313469_65_10841_8943

2. D-Fructose 6-phosphate:D-glyceraldehyde-3-phosphate glycolaldehyde transferase, EC 2.2.1.1
   D-fructose-6-phosphate + Glyceraldehyde3-phosphate <=> D-Xylulose5-phosphate + D-Erythrose4-phosphate  (cytosol)
   Genes: MGYG000313469_2_63221_65209

3. D-Ribulose-5-phosphate 3-epimerase, EC 5.1.3.1
   D-Ribulose5-phosphate <=> D-Xylulose5-phosphate  (cytosol)
   Genes: MGYG000313469_10_18614_19264

4. Sedoheptulose-7-phosphate:D-glyceraldehyde-3-phosphate glycolaldehyde transferase, EC 2.2.1.1
   Glyceraldehyde3-phosphate + Sedoheptulose7-phosphate <=> ribose-5-phosphate + D-Xylulose5-phosphate  (cytosol)
   Genes: MGYG000313469_2_63221_65209

5. D-ribose-5-phosphate aldose-ketose-isomerase, EC 5.3.1.6
   ribose-5-phosphate <=> D-Ribulose5-phosphate  (cytosol)

6. D-ribose-5-phosphate aldose-ketose-isomerase, EC 5.3.1.6
   alpha-D-Ribose 5-phosphate <=> D-Ribulose5-phosphate  (cytosol)

7. sedoheptulose-7-phosphate:D-glyceraldehyde-3-phosphate glycolaldehydetransferase, EC 2.2.1.1
   ribose-5-phosphate + Aminofructose 6-phosphate <=> Sedoheptulose7-phosphate + Iminoerythrose 4-phosphate  (cytosol)
   Genes: MGYG000313469_2_63221_65209

8. D-Sedoheptulose-7-phosphate:thiamin diphosphate glycolaldehydetransferase, EC 2.2.1.1
   Sedoheptulose7-phosphate + TPP <=> ribose-5-phosphate + 2-(1,2-Dihydroxyethyl)-TPP  (cytosol)
   Genes: MGYG000313469_2_63221_65209

9. D-xylulose-5-phosphate:thiamin diphosphate glycolaldehydetransferase, EC 2.2.1.1
   D-Xylulose5-phosphate + TPP <=> Glyceraldehyde3-phosphate + 2-(1,2-Dihydroxyethyl)-TPP  (cytosol)
   Genes: MGYG000313469_2_63221_65209

10. D-glyceraldehyde-3-phosphate aldose-ketose-isomerase, EC 5.3.1.1
   Glyceraldehyde3-phosphate <=> Glycerone-phosphate  (cytosol)
   Genes: MGYG000313469_3_8451_9188

11. D-fructose-1,6-bisphosphate D-glyceraldehyde-3-phosphate-lyase (glycerone-phosphate-forming), EC 4.1.2.13, 4.1.2.7
   D-fructose-1,6-bisphosphate <=> Glycerone-phosphate + Glyceraldehyde3-phosphate  (cytosol)
   Genes: MGYG000313469_13_15807_16733

12. Sedoheptulose 1,7-bisphosphate D-glyceraldehyde-3-phosphate-lyase, EC 4.1.2.13, 4.1.2.7
   Sedoheptulose 1,7-bisphosphate <=> Glycerone-phosphate + D-Erythrose4-phosphate  (cytosol)
   Genes: MGYG000313469_13_15807_16733

13. D-Fructose 1-phosphate D-glyceraldehyde-3-phosphate-lyase, EC 4.1.2.13, 4.1.2.7
   D-fructose-1-phosphate <=> Glycerone-phosphate + D-Glyceraldehyde  (cytosol)
   Genes: MGYG000313469_13_15807_16733

14. beta-D-fructose-1,6-bisphosphate D-glyceraldehyde-3-phosphate-lyase (glycerone-phosphate-forming), EC 4.1.2.13, 4.1.2.7
   1,6-di-O-phosphonato-beta-D-fructofuranose <=> Glycerone-phosphate + Glyceraldehyde3-phosphate  (cytosol)
   Genes: MGYG000313469_13_15807_16733

15. Sedoheptulose-7-phosphate:D-glyceraldehyde-3-phosphate glycolaldehyde transferase, EC 2.2.1.1
   Glyceraldehyde3-phosphate + Sedoheptulose7-phosphate <=> D-Xylulose5-phosphate + alpha-D-Ribose 5-phosphate  (cytosol)
   Genes: MGYG000313469_2_63221_65209

16. beta-D-Fructose 6-phosphate:D-glyceraldehyde-3-phosphate glycolaldehyde transferase, EC 2.2.1.1
   Glyceraldehyde3-phosphate + 6-O-phosphonato-beta-D-fructofuranose <=> D-Xylulose5-phosphate + D-Erythrose4-phosphate  (cytosol)
   Genes: MGYG000313469_2_63221_65209

17. sedoheptulose-7-phosphate:D-glyceraldehyde-3-phosphate glycolaldehydetransferase, EC 2.2.1.1
   Aminofructose 6-phosphate + alpha-D-Ribose 5-phosphate <=> Sedoheptulose7-phosphate + Iminoerythrose 4-phosphate  (cytosol)
   Genes: MGYG000313469_2_63221_65209

18. D-Sedoheptulose-7-phosphate:thiamin diphosphate glycolaldehydetransferase, EC 2.2.1.1
   Sedoheptulose7-phosphate + TPP <=> 2-(1,2-Dihydroxyethyl)-TPP + alpha-D-Ribose 5-phosphate  (cytosol)
   Genes: MGYG000313469_2_63221_65209

19. ATP:3-phospho-D-glycerate 1-phosphotransferase, EC 2.7.2.3
   ATP + 3-Phosphoglycerate <=> ADP + 1,3-Bisphospho-D-glycerate  (cytosol)
   Genes: MGYG000313469_3_6482_7792

20. D-Glyceraldehyde-3-phosphate:NADP+ oxidoreductase(phosphorylating), EC 1.2.1.13
   H+ + NADPH + 1,3-Bisphospho-D-glycerate => Phosphate + NADP + Glyceraldehyde3-phosphate  (cytosol)
   Genes: MGYG000313469_13_17368_18375

21. beta-D-Fructose 1,6-bisphosphate 1-phosphohydrolase, EC 3.1.3.11
   H2O + 1,6-di-O-phosphonato-beta-D-fructofuranose => Phosphate + 6-O-phosphonato-beta-D-fructofuranose  (cytosol)
   Genes: MGYG000313469_65_10841_8943

22. Fructose-bisphosphatase, EC 3.1.3.11
   H2O + 1,6-di-O-phosphonato-beta-D-fructofuranose => Phosphate + D-fructose-6-phosphate  (cytosol)
   Genes: MGYG000313469_65_10841_8943

23. Ribulose Phosphate 3 Epimerase, EC 5.1.3.1
   L-ribulose-5-phosphate <=> L-Xylulose 5-phosphate  (cytosol)
   Genes: MGYG000313469_10_18614_19264

Genes: MGYG000313469_65_10841_8943, MGYG000313469_3_8451_9188, MGYG000313469_13_17368_18375, MGYG000313469_2_63221_65209, MGYG000313469_13_15807_16733, MGYG000313469_3_6482_7792, MGYG000313469_10_18614_19264